Hyaluronan metabolism in Streptococcus pneumoniae GA41410
Subsystem of AGORA2 Streptococcus pneumoniae GA41410, a genome-scale metabolic model of Streptococcus pneumoniae GA41410, version 2.01. It holds 3 reactions.

1. beta-glucuronidase, hyaluronan degradation, EC 3.2.1.31
   H2O + hyaluronan → D-glucuronate + hyaluronan degradation product 1  (extracellular space)

2. beta-N-acetylhexosaminidase, hyaluronan degradation, EC 3.2.1.52
   H2O + hyaluronan degradation product 1 → N-acetyl-D-glucosamine + hyaluronan biosynthesis, precursor 1  (extracellular space)

3. beta-glucuronidase, hyaluronan degradation, EC 3.2.1.31
   2 H2O + hyaluronan biosynthesis, precursor 1 → N-acetyl-D-glucosamine + D-glucuronate  (extracellular space)